EMBL GEMs Clostridium formicaceticum ATCC 27076: Pyrimidine metabolism
Organism: Clostridium formicaceticum ATCC 27076
3 reactions and 3 genes.
The model file names no subsystems; reactions are grouped by the subsystem or pathway that their identifiers have in BiGG, VMH, KEGG or MetaCyc, so a group may be only a fragment of its pathway.

1. DCMP deaminase, EC 3.5.4.12
   DCMP + H+ + H2O <-> DUMP + Ammonium  (cytosol)
   Genes: WP_070965558.1

2. Pyrimidine-nucleoside phosphorylase (cytosine), EC 2.4.2.2
   Cytosine + Alpha-D-Ribose 1-phosphate -> Cytidine + Phosphate  (cytosol)
   Genes: WP_070969856.1

3. Uridine kinase (ITP:Uridine), EC 2.7.1.48
   ITP + Uridine -> H+ + IDP + UMP  (cytosol)
   Genes: WP_070967671.1